KBase model GCF_001902315.1: Synthesis and degradation of ketone bodies
Organism: Staphylococcus succinus
3 reactions and 4 genes.
The model file names no subsystems; reactions are grouped by the subsystem or pathway that their identifiers have in BiGG, VMH, KEGG or MetaCyc, so a group may be only a fragment of its pathway.

- NAD + (R)-3-Hydroxybutanoate <=> NADH + H+ + Acetoacetate in the cytosol. (R)-3-Hydroxybutanoate:NAD+ oxidoreductase (EC 1.1.1.30), encoded by BK815_RS07655.
- Succinyl-CoA + Acetoacetate <=> Succinate + Acetoacetyl-CoA in the cytosol. succinyl-CoA:acetoacetate CoA-transferase (EC 2.8.3.5), encoded by BK815_RS07660 or BK815_RS07665.
- H2O + Acetyl-CoA + Acetoacetyl-CoA => CoA + H+ + HMG-CoA in the cytosol. acetyl-CoA:acetoacetyl-CoA C-acetyltransferase (thioester-hydrolysing, carboxymethyl-forming) (EC 2.3.3.10, 4.1.3.5), encoded by BK815_RS11265.